Model Exported from COBRA Toolbox (hongzhonglu/yeast_GEM_multi_omics_analysis): Fatty acid degradation
Organism: Saccharomyces cerevisiae S288C
41 reactions and 4 genes.

reaction | equation | compartment | EC | gene rule | PMID
acetyl-CoA C-acetyltransferase | 2 acetyl-CoA <=> acetoacetyl-CoA + CoA | cytoplasm | - | ERG10 [YPL028W] | -
acetyl-CoA C-acetyltransferase | 2 acetyl-CoA <=> acetoacetyl-CoA + CoA | cytoplasm | - | ERG10 [YPL028W] | -
acyl-CoA oxidase (icosanoyl-CoA) | oxygen + icosanoyl-CoA => hydrogen peroxide + trans-icos-2-enoyl-CoA | cytoplasm | - | POX1 [YGL205W] | -
2-enoyl-CoA hydratase (3-hydroxyicosanoyl-CoA) | H2O + trans-icos-2-enoyl-CoA => (R)-3-hydroxyicosanoyl-CoA | cytoplasm | - | FOX2 [YKR009C] | -
3-hydroxyacyl-CoA dehydrogenase (3-oxoicosanoyl-CoA) | NAD + (R)-3-hydroxyicosanoyl-CoA => H+ + NADH + 3-oxoicosanoyl-CoA | cytoplasm | - | FOX2 [YKR009C] | -
acetyl-CoA C-acyltransferase (stearoyl-CoA) | CoA + 3-oxoicosanoyl-CoA => acetyl-CoA + stearoyl-CoA | cytoplasm | - | POT1 [YIL160C] | -
acyl-CoA oxidase (octadecanoyl-CoA) | oxygen + stearoyl-CoA => hydrogen peroxide + trans-octadec-2-enoyl-CoA | cytoplasm | - | POX1 [YGL205W] | -
2-enoyl-CoA hydratase (3-hydroxyoctadecanoyl-CoA) | H2O + trans-octadec-2-enoyl-CoA => 3-hydroxyoctadecanoyl-CoA | cytoplasm | - | FOX2 [YKR009C] | -
3-hydroxyacyl-CoA dehydrogenase (3-oxooctadecanoyl-CoA) | 3-hydroxyoctadecanoyl-CoA + NAD => 3-oxooctadecanoyl-CoA + H+ + NADH | cytoplasm | - | FOX2 [YKR009C] | -
2-enoyl-CoA hydratase (3-hydroxydecanoyl-CoA) | H2O + trans-dec-2-enoyl-CoA => (R)-3-hydroxydecanoyl-CoA | cytoplasm | - | FOX2 [YKR009C] | -
3-hydroxyacyl-CoA dehydrogenase (3-oxodecanoyl-CoA) | (R)-3-hydroxydecanoyl-CoA + NAD => 3-oxodecanoyl-CoA + H+ + NADH | cytoplasm | - | FOX2 [YKR009C] | -
2-enoyl-CoA hydratase (3-hydroxydodecanoyl-CoA) | H2O + trans-dodec-2-enoyl-CoA => (R)-3-hydroxylauroyl-CoA | cytoplasm | - | FOX2 [YKR009C] | -
3-hydroxyacyl-CoA dehydrogenase (3-oxododecanoyl-CoA) | (R)-3-hydroxylauroyl-CoA + NAD => 3-oxolauroyl-CoA + H+ + NADH | cytoplasm | - | FOX2 [YKR009C] | -
2-enoyl-CoA hydratase (3-hydroxytetradecanoyl-CoA) | H2O + trans-tetradec-2-enoyl-CoA => (S)-3-hydroxytetradecanoyl-CoA | cytoplasm | - | FOX2 [YKR009C] | -
3-hydroxyacyl-CoA dehydrogenase (3-oxotetradecanoyl-CoA) | (S)-3-hydroxytetradecanoyl-CoA + NAD => 3-oxotetradecanoyl-CoA + H+ + NADH | cytoplasm | - | FOX2 [YKR009C] | -
2-enoyl-CoA hydratase (3-hydroxyhexadecanoyl-CoA) | H2O + hexadec-2-enoyl-CoA => (S)-3-hydroxypalmitoyl-CoA | cytoplasm | - | FOX2 [YKR009C] | -
3-hydroxyacyl-CoA dehydrogenase (3-oxohexadecanoyl-CoA) | (S)-3-hydroxypalmitoyl-CoA + NAD => 3-oxopalmitoyl-CoA + H+ + NADH | cytoplasm | - | FOX2 [YKR009C] | -
2-enoyl-CoA hydratase (3-hydroxyhexacosanoyl-CoA) | H2O + trans-hexacos-2-enoyl-CoA => (S)-3-hydroxyhexacosanoyl-CoA | cytoplasm | - | FOX2 [YKR009C] | -
3-hydroxyacyl-CoA dehydrogenase (3-oxohexacosanoyl-CoA) | (S)-3-hydroxyhexacosanoyl-CoA + NAD => 3-oxohexacosanoyl-CoA + H+ + NADH | cytoplasm | - | FOX2 [YKR009C] | -
2-enoyl-CoA hydratase (3-hydroxybutanoyl-CoA) | H2O + but-2-enoyl-CoA => 4 H+ + (R)-3-hydroxybutanoyl-CoA | cytoplasm | - | FOX2 [YKR009C] | -
3-hydroxyacyl-CoA dehydrogenase (3-oxobutanoyl-CoA) | NAD + (R)-3-hydroxybutanoyl-CoA => H+ + NADH + acetoacetyl-CoA | cytoplasm | - | FOX2 [YKR009C] | -
2-enoyl-CoA hydratase (3-hydroxyhexanoyl-CoA) | H2O + trans-hex-2-enoyl-CoA => (R)-3-hydroxyhexanoyl-CoA | cytoplasm | - | FOX2 [YKR009C] | -
3-hydroxyacyl-CoA dehydrogenase (3-oxohexanoyl-CoA) | NAD + (R)-3-hydroxyhexanoyl-CoA => H+ + NADH + 3-oxohexanoyl-CoA | cytoplasm | - | FOX2 [YKR009C] | -
2-enoyl-CoA hydratase (3-hydroxyoctanoyl-CoA) | 4 H+ + H2O + trans-oct-2-enoyl-CoA => (R)-3-hydroxyoctanoyl-CoA | cytoplasm | - | FOX2 [YKR009C] | -
3-hydroxyacyl-CoA dehydrogenase (3-oxooctanoyl-CoA) | NAD + (R)-3-hydroxyoctanoyl-CoA => H+ + NADH + 3-oxooctanoyl-CoA | cytoplasm | - | FOX2 [YKR009C] | -
2-enoyl-CoA hydratase (3-hydroxydocosanoyl-CoA) | H2O + trans-docos-2-enoyl-CoA => (R)-3-hydroxydocosanoyl-CoA | cytoplasm | - | FOX2 [YKR009C] | -
3-hydroxyacyl-CoA dehydrogenase (3-oxodocosanoyl-CoA) | NAD + (R)-3-hydroxydocosanoyl-CoA => H+ + NADH + 3-oxodocosanoyl-CoA | cytoplasm | - | FOX2 [YKR009C] | -
2-enoyl-CoA hydratase (3-hydroxytetracosanoyl-CoA) | H2O + trans-tetracos-2-enoyl-CoA => (R)-3-hydroxytetracosanoyl-CoA | cytoplasm | - | FOX2 [YKR009C] | -
3-hydroxyacyl-CoA dehydrogenase (3-oxotetracosanoyl-CoA) | NAD + (R)-3-hydroxytetracosanoyl-CoA => H+ + NADH + 3-oxotetracosanoyl-CoA | cytoplasm | - | FOX2 [YKR009C] | -
2-enoyl-CoA hydratase (3-hydroxy-cis-hexadec-9-enoyl-CoA) | H2O + trans-2,cis-9-hexadecadienoyl-CoA => (R)-3-hydroxy-cis-hexadec-9-enoyl-CoA | cytoplasm | - | FOX2 [YKR009C] | -
3-hydroxyacyl-CoA dehydrogenase (3-oxo-cis-hexadec-9-enoyl-CoA) | NAD + (R)-3-hydroxy-cis-hexadec-9-enoyl-CoA => H+ + NADH + 3-oxo-cis-hexadec-9-enoyl-CoA | cytoplasm | - | FOX2 [YKR009C] | -
2-enoyl-CoA hydratase (3-hydroxy-cis-tetradec-7-enoyl-CoA) | H2O + trans-2,cis-7-tetradecadienoyl-CoA => (R)-3-hydroxy-cis-tetradec-7-enoyl-CoA | cytoplasm | - | FOX2 [YKR009C] | -
3-hydroxyacyl-CoA dehydrogenase (3-oxo-cis-tetradec-7-enoyl-CoA) | NAD + (R)-3-hydroxy-cis-tetradec-7-enoyl-CoA => H+ + NADH + 3-oxo-cis-tetradec-7-enoyl-CoA | cytoplasm | - | FOX2 [YKR009C] | -
2-enoyl-CoA hydratase (3-hydroxy-cis-dodec-5-enoyl-CoA) | H2O + trans-2,cis-5-dodecadienoyl-CoA => (R)-3-hydroxy-cis-dodec-5-enoyl-CoA | cytoplasm | - | FOX2 [YKR009C] | -
3-hydroxyacyl-CoA dehydrogenase (3-oxo-cis-dodec-5-enoyl-CoA) | NAD + (R)-3-hydroxy-cis-dodec-5-enoyl-CoA => H+ + NADH + 3-oxo-cis-dodec-5-enoyl-CoA | cytoplasm | - | FOX2 [YKR009C] | -
2-enoyl-CoA hydratase (3-hydroxy-cis-octadec-9-enoyl-CoA) | 4 H+ + H2O + trans-2,cis-9-octadecadienoyl-CoA => (R)-3-hydroxy-cis-octadec-9-enoyl-CoA | cytoplasm | - | FOX2 [YKR009C] | -
3-hydroxyacyl-CoA dehydrogenase (3-oxo-cis-octadec-9-enoyl-CoA) | NAD + (R)-3-hydroxy-cis-octadec-9-enoyl-CoA => H+ + NADH + 3-oxo-cis-octadec-9-enoyl-CoA | cytoplasm | - | FOX2 [YKR009C] | -
2-enoyl-CoA hydratase (3-hydroxy-cis-hexadec-7-enoyl-CoA) | H2O + trans-2,cis-7-hexadecadienoyl-CoA => (R)-3-hydroxy-cis-hexadec-7-enoyl-CoA | cytoplasm | - | FOX2 [YKR009C] | -
3-hydroxyacyl-CoA dehydrogenase (3-oxo-cis-hexadec-7-enoyl-CoA) | NAD + (R)-3-hydroxy-cis-hexadec-7-enoyl-CoA => H+ + NADH + 3-oxo-cis-hexadec-7-enoyl-CoA | cytoplasm | - | FOX2 [YKR009C] | -
2-enoyl-CoA hydratase (3-hydroxy-cis-tetradec-5-enoyl-CoA) | H2O + trans-2,cis-5-tetradecadienoyl-CoA => (R)-3-hydroxy-cis-tetradec-5-enoyl-CoA | cytoplasm | - | FOX2 [YKR009C] | -
3-hydroxyacyl-CoA dehydrogenase (3-oxo-cis-tetradec-5-enoyl-CoA) | NAD + (R)-3-hydroxy-cis-tetradec-5-enoyl-CoA => H+ + NADH + 3-oxo-cis-tetradec-5-enoyl-CoA | cytoplasm | - | FOX2 [YKR009C] | -

Genes: FOX2, ERG10, POX1, POT1